Mus musculus (SchroederLabWSU/ecMMU1868-TPS): N-glycan synthesis
Organism: Mus musculus
20 reactions and 5 genes.

1. Dolichol-phosphate phosphohydrolase, human (uterus)
   0.1 Dolichyl Phosphate [endoplasmic_reticulum] + H2O [endoplasmic_reticulum] + 0.247127 prot_A0A2R8VJX4 [cytoplasm] → 0.1 Dolichol, Human Uterine Homolog [endoplasmic_reticulum] + Orthophosphate [endoplasmic_reticulum]
   Genes: Alg10

2. Dolichol diffusion, human (uterus)
   0.1 Dolichol, Human Uterine Homolog [endoplasmic_reticulum] → 0.1 Dolichol, Human Uterine Homolog [cytoplasm]

3. Dolichol diffusion, human (uterus) (reversible)
   0.1 Dolichol, Human Uterine Homolog [cytoplasm] → 0.1 Dolichol, Human Uterine Homolog [endoplasmic_reticulum]

4. Dolichol kinase, human (uterus)
   Cytidine-5'-Triphosphate + 0.1 Dolichol, Human Uterine Homolog + 0.915963 prot_standard → Cytidine-5'-DIphosphate + 0.1 Dolichyl Phosphate + H+  (cytoplasm)

5. Dolichyl-phosphate D-mannosyltransferase (uterus)
   0.1 Dolichyl Phosphate + Guanosine-Diphosphate-Alpha-D-Mannose + 8136.11 prot_A2BDX2 + 4316.67 prot_E0CXW3 + 3520.49 prot_Q9D1Q4 → 0.1 Dolichyl Phosphate D-Mannose, Human Uterine Homolog + GDP  (cytoplasm)
   Genes: Dpm3 and Dpm2 and Dpm1

6. Dolichol-phosphate mannose flippase (uterus)
   0.1 Dolichyl Phosphate D-Mannose, Human Uterine Homolog [cytoplasm] → 0.1 Dolichyl Phosphate D-Mannose, Human Uterine Homolog [endoplasmic_reticulum]

7. Dolichol phosphate flippase (uterus)
   0.1 Dolichyl Phosphate [endoplasmic_reticulum] → 0.1 Dolichyl Phosphate [cytoplasm]

8. Trans,trans,cis-geranylgeranyl diphosphate synthase, EC 2.5.1.-
   Farnesyl Diphosphate + Isopentenyl Diphosphate + 0.915963 prot_standard → Diphosphate + Trans,Trans,Cis-Geranylgeranyl Diphosphate  (cytoplasm)

9. Geranylgeranyltransferase (liver)
   17.6 Isopentenyl Diphosphate + 0.915963 prot_standard + Trans,Trans,Cis-Geranylgeranyl Diphosphate → 0.1 Dehydrodolichol Diphosphate, Human Liver Homolog + 17.6 Diphosphate  (cytoplasm)

10. Dehydrodolichol diphosphate phosphatase (liver)
   0.1 Dehydrodolichol Diphosphate, Human Liver Homolog + H2O + 0.915963 prot_standard → 0.1 Dehydrodolichol Phosphate, Human Liver Homolog + H+ + Orthophosphate  (cytoplasm)

11. Dehydrodolichol phosphate phosphatase (liver)
   0.1 Dehydrodolichol Phosphate, Human Liver Homolog + H2O + 0.915963 prot_standard → 0.1 Dehydrodolichol, Human Liver Homolog + Orthophosphate  (cytoplasm)

12. Dehydrodolichol reductase (liver)
   0.1 Dehydrodolichol, Human Liver Homolog + H+ + NADPH + 0.915963 prot_standard → 0.1 Dolichol, Human Liver Homolog + NADP+  (cytoplasm)

13. Dolichol diffusion, human (liver) (reversible)
   0.1 Dolichol, Human Liver Homolog [cytoplasm] → 0.1 Dolichol, Human Liver Homolog [endoplasmic_reticulum]

14. Dolichol diffusion, human (liver)
   0.1 Dolichol, Human Liver Homolog [endoplasmic_reticulum] → 0.1 Dolichol, Human Liver Homolog [cytoplasm]

15. Dolichol kinase, human (liver)
   Cytidine-5'-Triphosphate + 0.1 Dolichol, Human Liver Homolog + 0.915963 prot_standard → Cytidine-5'-DIphosphate + 0.1 Dolichyl Phosphate + H+  (cytoplasm)

16. UDPglucose:dolichyl-phosphate beta-D-glucosyltransferase (liver)
   0.1 Dolichyl Phosphate + 48.1746 prot_D6RCG2 + Uridine-5'-Diphosphate-Glucose → 0.1 Dolichyl Beta-D-Glucosyl Phosphate, Human Liver Homolog + Uridine Diphosphate  (cytoplasm)
   Genes: Alg5

17. Dolichyl beta-D-glucosyl phosphate flippase (liver)
   0.1 Dolichyl Beta-D-Glucosyl Phosphate, Human Liver Homolog [cytoplasm] → 0.1 Dolichyl Beta-D-Glucosyl Phosphate, Human Liver Homolog [endoplasmic_reticulum]

18. Dolichyl-beta-D-glucosyl-phosphate dolichylphosphohydrolase (liver)
   0.1 Dolichyl Beta-D-Glucosyl Phosphate, Human Liver Homolog [endoplasmic_reticulum] + H2O [endoplasmic_reticulum] + 0.915963 prot_standard [cytoplasm] → 0.1 Dolichyl Phosphate [endoplasmic_reticulum] + D-Glucose [endoplasmic_reticulum] + H+ [endoplasmic_reticulum]

19. Dolichol-phosphate phosphohydrolase, human (liver)
   0.1 Dolichyl Phosphate [endoplasmic_reticulum] + H2O [endoplasmic_reticulum] + 0.247127 prot_A0A2R8VJX4 [cytoplasm] → 0.1 Dolichol, Human Liver Homolog [endoplasmic_reticulum] + Orthophosphate [endoplasmic_reticulum]
   Genes: Alg10

20. Dolichol phosphate flippase (liver)
   0.1 Dolichyl Phosphate [endoplasmic_reticulum] → 0.1 Dolichyl Phosphate [cytoplasm]